Inorganic Ion Transport and Metabolism in Prevotella nanceiensis DSM 19126 JCM 15639
Subsystem of EMBL GEMs Prevotella nanceiensis DSM 19126 JCM 15639, a genome-scale metabolic model of Prevotella nanceiensis DSM 19126 JCM 15639. It holds 23 reactions and 11 genes.
The model file names no subsystems; reactions are grouped by the subsystem or pathway that their identifiers have in BiGG, VMH, KEGG or MetaCyc, so a group may be only a fragment of its pathway.

1. Calcium / sodium antiporter (1:1) (CAt6pp)
   Calcium [cytosol] + Sodium [periplasm] <=> Sodium [cytosol] + Calcium [periplasm]
   Genes: A3GM_RS0107170

2. Cadmium (+2) transport in via permease (no H+) (CD2tpp)
   Cadmium [periplasm] => Cadmium [cytosol]

3. Chloride transport out via proton antiport (2:1) (periplasm) (CLt3_2pp)
   H+ [cytosol] + 2 Chloride [periplasm] => 2 Chloride [cytosol] + H+ [periplasm]
   Genes: A3GM_RS0101575

4. Cobalt transport in via permease (no H+) (COBALT2tpp)
   Co2+ [periplasm] => Co2+ [cytosol]

5. Copper transport in via permease (no H+) (CU2tpp)
   Cu2+ [periplasm] => Cu2+ [cytosol]

6. Iron (II) transport via ABC system (periplasm) (FE2abcpp)
   ATP [cytosol] + H2O [cytosol] + Fe2+ [periplasm] => ADP [cytosol] + Fe2+ [cytosol] + H+ [cytosol] + Phosphate [cytosol]
   Genes: era

7. Fe-enterobactin transport via ABC system (periplasm) (FEENTERabcpp), EC 3.6.3.34
   ATP [cytosol] + H2O [cytosol] + Fe-enterobactin [periplasm] => ADP [cytosol] + Fe-enterobactin [cytosol] + H+ [cytosol] + Phosphate [cytosol]

8. Fe-enterobactin reduction (Fe(III)-unloading) (FEENTERR1)
   FADH2 + 2 Fe-enterobactin => 2 Enterochelin + FAD + 2 Fe2+ + 2 H+  (cytosol)

9. Enterochelin transport (secretion periplasm) (FEENTERtex)
   Enterochelin [periplasm] + H+ [periplasm] => H+ [cytosol] + Enterochelin [extracellular space]

10. Magnesium (+2) transport in via diffusion (MG2tpp)
   Magnesium [periplasm] => Magnesium [cytosol]

11. Sodium transport out via proton antiport (cytoplasm to periplasm) (NAt3pp)
   Sodium [cytosol] + H+ [periplasm] => H+ [cytosol] + Sodium [periplasm]
   Genes: A3GM_RS0110305

12. Ammonia reversible transport (periplasm) (NH4tpp)
   Ammonium [periplasm] <=> Ammonium [cytosol]
   Genes: none (spontaneous)

13. NO transport (diffusion) (NOtpp)
   Nitric oxide [periplasm] <=> Nitric oxide [cytosol]
   Genes: none (spontaneous)

14. Salmochelin S4 Fe III transport via ABC system periplasm (SALCHS4FEabcpp)
   ATP [cytosol] + H2O [cytosol] + Salmochelin-S4-Fe-III [periplasm] => ADP [cytosol] + H+ [cytosol] + Phosphate [cytosol] + Salmochelin-S4-Fe-III [cytosol]

15. Salmochelin S4 Fe III reduction Fe III unloading (SALCHS4FER1)
   FADH2 + 2 Salmochelin-S4-Fe-III => FAD + 2 Fe2+ + 2 H+ + 2 Salmochelin-S4  (cytosol)

16. Salmochelin S4 transport secretion periplasm (SALCHS4tex)
   H+ [periplasm] + Salmochelin-S4 [periplasm] => H+ [cytosol] + Salmochelin-S4 [extracellular space]

17. Sulfate transport via ABC system (periplasm) (SULabcpp), EC 3.6.3.25
   ATP [cytosol] + H2O [cytosol] + Sulfate [periplasm] => ADP [cytosol] + H+ [cytosol] + Phosphate [cytosol] + Sulfate [cytosol]

18. Potassium transport in via proton symport (periplasm) (Kt2pp)
   H+ [periplasm] + Potassium [periplasm] => H+ [cytosol] + Potassium [cytosol]
   Genes: trkA or (trkA and A3GM_RS0109955)

19. Potassium transport out via proton antiport (periplasm) (Kt3pp)
   Potassium [cytosol] + H+ [periplasm] => H+ [cytosol] + Potassium [periplasm]
   Genes: A3GM_RS0107075

20. Nitrite transport in via proton symport, reversible (periplasm) (NO2t2rpp)
   H+ [periplasm] + Nitrite [periplasm] <=> H+ [cytosol] + Nitrite [cytosol]

21. Nitrate transport in via nitrite antiport (periplasm) (NO3t7pp)
   Nitrite [cytosol] + Nitrate [periplasm] => Nitrate [cytosol] + Nitrite [periplasm]

22. Zinc (Zn+2) ABC transporter, efflux (periplasm) (ZN2abcpp), EC 3.6.3.5
   ATP [cytosol] + H2O [cytosol] + Zinc [cytosol] => ADP [cytosol] + H+ [cytosol] + Phosphate [cytosol] + Zinc [periplasm]
   Genes: A3GM_RS0100820

23. Zinc (Zn+2) transport via ABC system (periplasm) (ZNabcpp), EC 3.6.3.5
   ATP [cytosol] + H2O [cytosol] + Zinc [periplasm] => ADP [cytosol] + H+ [cytosol] + Phosphate [cytosol] + Zinc [cytosol]
   Genes: A3GM_RS0102835 and A3GM_RS0102840 and A3GM_RS0108260

Genes: A3GM_RS0107170, A3GM_RS0101575, era, trkA, A3GM_RS0109955, A3GM_RS0107075, A3GM_RS0110305, A3GM_RS0100820, A3GM_RS0102835, A3GM_RS0102840, A3GM_RS0108260